One subsystem of Model Exported from COBRA Toolbox (hongzhonglu/yeast_GEM_multi_omics_analysis), a genome-scale metabolic model of Saccharomyces cerevisiae S288C: 12 reactions and 21 genes.

1. citrate synthase, peroxisomal
   acetyl-CoA + H2O + oxaloacetate -> citrate + CoA + H+  (cytoplasm)
   Genes: CIT2

2. fumarase, cytoplasmic
   fumarate + H2O <-> (S)-malate  (cytoplasm)
   Genes: FUM1

3. malate dehydrogenase, cytoplasmic
   (S)-malate + NAD <-> H+ + NADH + oxaloacetate  (cytoplasm)
   Genes: MDH2

4. isocitrate dehydrogenase (NAD+)
   isocitrate + NAD -> 2-oxoglutarate + CO2 + NADH  (cytoplasm)
   Genes: IDH1 and IDH2

5. oxoglutarate dehydrogenase (lipoamide)
   2-oxoglutarate + H+ + lipoamide -> CO2 + S(8)-succinyldihydrolipoamide  (cytoplasm)
   Genes: (KGD2 and LPD1 and KGD1 and KGD4) or (KGD2 and LPD1 and KGD1)

6. oxoglutarate dehydrogenase (dihydrolipoamide S-succinyltransferase)
   CoA + S(8)-succinyldihydrolipoamide -> dihydrolipoamide + succinyl-CoA  (cytoplasm)
   Genes: (KGD2 and LPD1 and KGD1 and KGD4) or (KGD2 and LPD1 and KGD1)

7. succinate-CoA ligase (ADP-forming)
   ADP + phosphate + succinyl-CoA -> ATP + CoA + succinate  (cytoplasm)
   Genes: LSC2 and LSC1

8. succinate dehydrogenase (ubiquinone-6)
   succinate + ubiquinone-6 <-> fumarate + ubiquinol-6  (cytoplasm)
   Genes: (SDH4 and SDH9 and SDH3 and SDH2) or (SDH4 and SDH3 and SDH1 and SDH2) or (SHH4 and SDH9 and SDH3 and SDH2)

9. fumarase
   fumarate + H2O <-> (S)-malate  (cytoplasm)
   Genes: FUM1

10. malate dehydrogenase
   (S)-malate + NAD <-> H+ + NADH + oxaloacetate  (cytoplasm)
   Genes: MDH1

11. citrate synthase
   acetyl-CoA + H2O + oxaloacetate -> citrate + CoA + H+  (cytoplasm)
   Genes: CIT1 or CIT3

12. isocitrate dehydrogenase
   isocitrate + NADP(+) -> 2-oxoglutarate + CO2 + NADPH  (cytoplasm)
   Genes: IDP1

Subsystem: Citrate cycle (TCA cycle)